Reactions with no subsystem in Lactobacillus salivarius (strain CECT 5713)
Subsystem of Path2Models BMID000000142395, a genome-scale metabolic model of Lactobacillus salivarius (strain CECT 5713). It holds 10 reactions and 16 genes.

reaction | equation | compartment | EC | gene rule | PMID
MNXR56677_i: succinate:acceptor oxidoreductase | AH2 + fumarate(2-) <=> succinate(2-) + an oxidized electron acceptor | intracellular | 1.3.99.1 | HN6_01107 or HN6_01570 | -
MNXR15807_i: O3-acetyl-L-serine:thiosulfate 2-amino-2-carboxyethyltransferase (reducing, L-cysteine-forming) | H(+) + thioredoxin + trioxidosulfanidosulfate(1-) + O-acetyl-L-serine zwitterion <=> thioredoxin disulfide + acetate + L-cysteine zwitterion + HSO(3)(-) | intracellular | 2.5.1.47, 2.5.1.49, 4.2.99.8 | HN6_00022 or HN6_01436 | -
MNXR14767_i: Cystathionine L-homocysteine-lyase (deaminating) | H2O + cystathionine <=> homocysteine zwitterion + NH4(+) + pyruvate | intracellular | 4.4.1.8 | HN6_00023 or HN6_00194 or HN6_01246 | -
MNXR56370_i: 2-Acetolactate pyruvate-lyase (carboxylating) | pyruvate + 2-Hydroxyethyl-ThPP <=> H(+) + 2-acetyllactate + Thiamine diphosphate | intracellular | 2.2.1.6 | HN6_00160 | -
MNXR4132_i: pyruvate:NAD+ 2-oxidoreductase (CoA-acetylating) | CoA + pyruvate + NAD(+) <=> NADH(2-) + CO(2) + acetyl-CoA(4-) | intracellular | 1.2.1.-, 1.2.1.51, 1.2.4.1, 1.8.1.4, 2.3.1.12 | HN6_00130 or HN6_00131 or HN6_00132 or HN6_00133 or HN6_01623 | -
MNXR48676_i: Acetyl-CoA:carbon-dioxide ligase (ADP-forming) | acetyl-CoA(4-) + Carboxybiotin-carboxyl-carrier protein <=> malonyl-CoA(5-) + Holo-[carboxylase] | intracellular | 6.4.1.2 | HN6_00425 or HN6_00426 or HN6_00427 | -
MNXR48675_i: biotin-carboxyl-carrier-protein:carbon-dioxide ligase (ADP-forming) | ATP + bicarbonate + Holo-[carboxylase] <=> Carboxybiotin-carboxyl-carrier protein + ADP + phosphate | intracellular | 6.3.4.14 | HN6_00425 or HN6_00426 or HN6_00427 | -
MNXR595_i: 2-Oxoglutarate dehydrogenase complex | CoA + 2-oxoglutarate + NAD(+) <=> NADH(2-) + CO(2) + succinyl-CoA(5-) | intracellular | 1.2.1.52, 1.2.4.2, 1.8.1.4, 2.3.1.61 | HN6_00133 | -
MNXR48458_i: 2-oxoglutarate:[dihydrolipoyllysine-residue succinyltransferase]-lipoyllysine 2-oxidoreductase (decarboxylating, acceptor-succinylating) | 2 H(+) + 2-oxoglutarate + Enzyme N6-(lipoyl)lysine <=> CO(2) + [Dihydrolipoyllysine-residue succinyltransferase] S-succinyldihydrolipoyllysine | intracellular | 1.2.4.2 | HN6_00133 | -
BIOMASS_REACTION | glycine + L-tyrosine zwitterion + L-aspartate(1-) + L-lysinium(1+) + L-threonine zwitterion + L-isoleucine zwitterion + L-leucine zwitterion + L-valine zwitterion + L-argininium(1+) + L-asparagine zwitterion + glutamate(1-) + L-glutamine zwitterion + L-proline + L-histidine zwitterion + L-alanine zwitterion + L-serine + L-cysteine zwitterion + L-methionine zwitterion + L-phenylalanine + L-tryptophan zwitterion + AMP + GMP(3-) + CMP + UMP(2-) + dAMP + dGMP(2-) + dCMP(2-) + dTMP + glycogen + ATP => ADP + phosphate + biomass | biomass | - | - | -